A KEGG organism pathway
Organism: Aeromonas sp. ASNIH5 (Prokaryotes > Bacteria > other Gammaproteobacteria > Aeromonas)
Projected from a reference pathway through KEGG orthologs, so not all of it need apply to this organism.
Only part of this genome's gene assignments is listed here.

[Genes]
  C2U30_16875: phospho-N-acetylmuramoyl-pentapeptide-transferase [K01000; EC 2.7.8.13]
  alr (C2U30_04890): alanine racemase [K01775; EC 5.1.1.1]
  alr (C2U30_19790): alanine racemase [K01775; EC 5.1.1.1]
  C2U30_02060: D-alanine--D-alanine ligase [K01921; EC 6.3.2.4]
  C2U30_16870: UDP-N-acetylmuramoyl-tripeptide--D-alanyl-D-alanine ligase [K01929; EC 6.3.2.10]
  murG (C2U30_16890): UDP-N-acetylglucosamine--N-acetylmuramyl-(pentapeptide) pyrophosphoryl-undecaprenol N-acetylglucosamine transferase [K02563; EC 2.4.1.227]

The pathway described above: Vancomycin resistance - Aeromonas sp. ASNIH5
KEGG pathway aes01502
Class: Human Diseases > Drug resistance: antimicrobial
